Carbon fixation in photosynthetic organisms in Saccharomonospora viridis (strain ATCC 15386 / DSM 43017 / JCM 3036 / NBRC 12207 / P101)
Subsystem of Path2Models BMID000000140287, a genome-scale metabolic model of Saccharomonospora viridis (strain ATCC 15386 / DSM 43017 / JCM 3036 / NBRC 12207 / P101). It holds 19 reactions and 39 genes.
The model assigns no subsystems; reactions are grouped by the KEGG pathway of their KEGG reaction, so a group may be only a fragment of its pathway. Arrows are two-way because the pipeline did not curate directions.

1. D-fructose-1,6-bisphosphate D-glyceraldehyde-3-phosphate-lyase (glycerone-phosphate-forming), EC 4.1.2.13
   D-fructofuranose 1,6-bisphosphate(4-) <-> D-glyceraldehyde 3-phosphate + glycerone phosphate  (intracellular)
   Genes: Svir_16610 or Svir_38240 or MetaCyc_GHAV_1655_MONOMER or MetaCyc_GHAV_3808_MONOMER
   KEGG R01068, R01070

2. D-glyceraldehyde-3-phosphate:NAD+ oxidoreductase (phosphorylating), EC 1.2.1.12, 1.2.1.13, 1.2.1.59
   H(+) + NADH(2-) + 3-phosphonato-D-glyceroyl phosphate(4-) <-> D-glyceraldehyde 3-phosphate + NAD(+) + phosphate  (intracellular)
   Genes: Svir_15870 or MetaCyc_GHAV_1582_MONOMER
   KEGG R01061

3. D-glyceraldehyde-3-phosphate aldose-ketose-isomerase, EC 5.3.1.1
   glycerone phosphate <-> D-glyceraldehyde 3-phosphate  (intracellular)
   Genes: Svir_15890 or Svir_28670 or MetaCyc_GHAV_2854_MONOMER or MetaCyc_GHAV_1584_MONOMER
   KEGG R01015

4. Sedoheptulose-7-phosphate:D-glyceraldehyde-3-phosphate glycolaldehyde transferase, EC 2.2.1.1
   sedoheptulose 7-phosphate(2-) + D-glyceraldehyde 3-phosphate <-> D-xylulose 5-phosphate(2-) + D-ribose 5-phosphate  (intracellular)
   Genes: Svir_15980 or Svir_36720 or MetaCyc_GHAV_1593_MONOMER or MetaCyc_GHAV_3656_MONOMER
   KEGG R01641

5. D-ribose-5-phosphate aldose-ketose-isomerase, EC 5.3.1.20, 5.3.1.6
   D-ribulose 5-phosphate(2-) <-> D-ribose 5-phosphate  (intracellular)
   Genes: Svir_11900 or Svir_28680 or Svir_32090 or MetaCyc_GHAV_1189_MONOMER or MetaCyc_GHAV_2855_MONOMER or MetaCyc_GHAV_3196_MONOMER
   KEGG R01056

6. D-Ribulose-5-phosphate 3-epimerase, EC 5.1.3.1
   D-xylulose 5-phosphate(2-) <-> D-ribulose 5-phosphate(2-)  (intracellular)
   Genes: Svir_15700 or MetaCyc_GHAV_1565_MONOMER
   KEGG R01529

7. D-Fructose 6-phosphate:D-glyceraldehyde-3-phosphate glycolaldehyde transferase, EC 2.2.1.1
   D-xylulose 5-phosphate(2-) + D-erythrose 4-phosphate(2-) <-> D-glyceraldehyde 3-phosphate + beta-D-fructofuranose 6-phosphate(2-)  (intracellular)
   Genes: Svir_15980 or Svir_36720 or MetaCyc_GHAV_1593_MONOMER or MetaCyc_GHAV_3656_MONOMER
   KEGG R01067, R01830

8. D-glyceraldehyde-3-phosphate:NADP+ oxidoreductase (phosphorylating), EC 1.2.1.13, 1.2.1.59
   H(+) + 3-phosphonato-D-glyceroyl phosphate(4-) + NADPH <-> NADP(+) + D-glyceraldehyde 3-phosphate + phosphate  (intracellular)
   Genes: Svir_15870 or MetaCyc_GHAV_2277_MONOMER
   KEGG R01063

9. (S)-malate:NADP+ oxidoreductase, EC 1.1.1.299, 1.1.1.82
   H(+) + oxaloacetate + NADPH <-> NADP(+) + (S)-malate  (intracellular)
   Genes: Svir_19950 or MetaCyc_GHAV_1985_MONOMER
   KEGG R00343

10. (S)-malate:NAD+ oxidoreductase, EC 1.1.1.299, 1.1.1.37, 1.1.1.38
   H(+) + NADH(2-) + oxaloacetate <-> NAD(+) + (S)-malate  (intracellular)
   Genes: Svir_19950 or MetaCyc_GHAV_1985_MONOMER
   KEGG R00342

11. (S)-malate:NAD+ oxidoreductase (decarboxylating), EC 1.1.1.38, 1.1.1.39, 1.1.1.40, 4.1.1.3
   NAD(+) + (S)-malate <-> NADH(2-) + CO(2) + pyruvate  (intracellular)
   Genes: Svir_30630 or Svir_34210 or MetaCyc_GHAV_3050_MONOMER or MetaCyc_GHAV_3408_MONOMER
   KEGG R00214

12. ATP:oxaloacetate carboxy-lyase (transphosphorylating;phosphoenolpyruvate-forming), EC 4.1.1.49
   CO(2) + ADP + phosphoenolpyruvate <-> ATP + oxaloacetate  (intracellular)
   Genes: Svir_39080
   KEGG R00341

13. L-Aspartate:2-oxoglutarate aminotransferase, EC 2.6.1.1
   oxaloacetate + L-glutamate <-> 2-oxoglutarate + L-aspartate(1-)  (intracellular)
   Genes: Svir_23570 or MetaCyc_GHAV_360_MONOMER
   KEGG R00355

14. L-Alanine:2-oxoglutarate aminotransferase, EC 2.6.1.2
   pyruvate + L-glutamate <-> 2-oxoglutarate + L-alanine zwitterion  (intracellular)
   Genes: Svir_23570
   KEGG R00258

15. phosphate:oxaloacetate carboxy-lyase (adding phosphate;phosphoenolpyruvate-forming), EC 4.1.1.31
   H(+) + oxaloacetate + phosphate <-> CO(2) + H2O + phosphoenolpyruvate  (intracellular)
   Genes: Svir_39080
   KEGG R00345

16. (S)-Malate:NADP+ oxidoreductase(oxaloacetate-decarboxylating), EC 1.1.1.38, 1.1.1.39, 1.1.1.40, 4.1.1.3
   CO(2) + pyruvate + NADPH <-> NADP(+) + (S)-malate  (intracellular)
   Genes: MetaCyc_GHAV_3050_MONOMER or MetaCyc_GHAV_3408_MONOMER
   KEGG R00216

17. D-Fructose-1,6-bisphosphate 1-phosphohydrolase, EC 3.1.3.11
   H2O + D-fructofuranose 1,6-bisphosphate(4-) <-> beta-D-fructofuranose 6-phosphate(2-) + phosphate  (intracellular)
   Genes: Svir_31520 or Svir_24790 or MetaCyc_GHAV_2418_MONOMER or MetaCyc_GHAV_3018_MONOMER or MetaCyc_GHAV_3139_MONOMER
   KEGG R00762, R04780

18. Sedoheptulose 1,7-bisphosphate D-glyceraldehyde-3-phosphate-lyase, EC 4.1.2.-, 4.1.2.13
   D-erythrose 4-phosphate(2-) + glycerone phosphate <-> sedoheptulose 1,7-bisphosphate(4-)  (intracellular)
   Genes: Svir_16610 or Svir_38240
   KEGG R01829

19. ATP:3-phospho-D-glycerate 1-phosphotransferase, EC 2.7.2.3
   3-phosphonato-D-glyceroyl phosphate(4-) + ADP <-> 3-phospho-D-glycerate + ATP  (intracellular)
   Genes: Svir_15880 or MetaCyc_GHAV_1583_MONOMER
   KEGG R01512